One subsystem of Model Exported from COBRA Toolbox (emilpaulitz/PCM), a genome-scale metabolic model of an organism or community that the file does not name: 4 reactions and 4 genes.

1. Gln synthetase, EC 6.3.1.2
   Adenosine 5-triphosphate + Glutamate + Ammonia + 1.55063 prot_G01245 => Adenosine 5-diphosphate + Orthophosphate + Glutamine + H+, proton  (chloroplast)
   Genes: ATZin9_5G35620

2. L-glutamate:ferredoxin oxidoreductase (transaminating), EC 1.4.7.1
   alpha-Ketoglutarate, 2-Oxoglutarate + Glutamine + 2 H+, proton + 2 Reduced ferredoxin + 0.300446 prot_G00468 => 2 Glutamate + 2 Oxidized ferredoxin  (chloroplast)
   Genes: ATZin9_2G41300

3. L-glutamate:ferredoxin oxidoreductase (transaminating), EC 1.4.7.1
   alpha-Ketoglutarate, 2-Oxoglutarate + Glutamine + 2 H+, proton + 2 Reduced ferredoxin + 0.298929 prot_G01529 => 2 Glutamate + 2 Oxidized ferredoxin  (chloroplast)
   Genes: ATZin9_5G13010

4. L-glutamate:ferredoxin oxidoreductase (transaminating), EC 1.4.7.1
   alpha-Ketoglutarate, 2-Oxoglutarate + Glutamine + 2 H+, proton + 2 Reduced ferredoxin + 0.409501 prot_G01395 => 2 Glutamate + 2 Oxidized ferredoxin  (chloroplast)
   Genes: ATZin9_5G51920

Genes: ATZin9_5G35620, ATZin9_2G41300, ATZin9_5G13010, ATZin9_5G51920

Subsystem: MetaCyc:ammonia assimilation cycle II